Lipopolysaccharide Biosynthesis / Recycling in Nostoc azollae 0708
Subsystem of EMBL GEMs Nostoc azollae 0708, a genome-scale metabolic model of Nostoc azollae 0708. It holds 4 reactions.
The model file names no subsystems; reactions are grouped by the subsystem or pathway that their identifiers have in BiGG, VMH, KEGG or MetaCyc, so a group may be only a fragment of its pathway.

- Undecaprenyl phosphate + UDPgalactose → UMP + Undecaprenyl-diphosphate-galactose in the cytosol. Galactosyltransferase LPS O antigen biosynthesis, no gene assigned.
- DTDP-L-rhamnose + Undecaprenyl-diphosphate-galactose → DTDP + H+ + Undecaprenyl-diphosphate-galactose-rhamnose in the cytosol. Rhamnosyl transferase LPS O antigen biosynthesis, no gene assigned.
- GDP-D-mannose + Undecaprenyl-diphosphate-galactose-rhamnose → GDP + H+ + Undecaprenyl-diphosphate-galactose-rhamnose-mannose in the cytosol. Mannosyl transferase LPS O antigen biosynthesis, no gene assigned.
- Undecaprenyl-diphosphate-galactose-rhamnose-mannose + CDP-abequose → CDP + H+ + Undecaprenyl diphosphate galactose-rhamnose-mannose-abequose in the cytosol. Abequosyl transferase LPS O antigen biosynthesis, no gene assigned.